Organism: Mus musculus
Category: Metabolic
Propagated by homology from PW038969

Summary
A triglyceride (TG, triacylglycerol, TAG, or triacylglyceride) is an ester derived from glycerol and three fatty acids. Triglycerides are the main constituents of body fat in humans and other animals, as well as vegetable fat. They are also present in the blood to enable the bidirectional transference of adipose fat and blood glucose from the liver, and are a major component of human skin oils (Wikipedia). De novo biosynthesis of triglycerides is also known as the phosphatidic acid pathway, and it is mainly associated with the liver and adipose tissue. All membrane-localized enzymes are coloured dark green in the image. First, dihydroxyacetone phosphate (or glycerone phosphate) from glycolysis is used by the cytosolic enzyme glycerol-3-phosphate dehydrogenase [NAD(+)] to synthesize sn-glycerol 3-phosphate. Second, the mitochondrial outer membrane enzyme glycerol-3-phosphate acyltransferase esterifies an acyl-group to the sn-1 position of sn-glycerol 3-phosphate to form 1-acyl-sn-glycerol 3-phosphate (lysophosphatidic acid or LPA). The next three steps are localized to the endoplasmic reticulum membrane. The enzyme 1-acyl-sn-glycerol-3-phosphate acyltransferase converts LPA into phosphatidic acid (1,2-diacyl-sn-glycerol 3-phosphate) by esterifying an acyl-group to the sn-2 position of the glycerol backbone. Next, magnesium-dependent phosphatidate phosphatase catalyzes the conversion of phosphatidic acid into diacylglycerol. Last, the enzyme diacylglycerol O-acyltransferase synthesizes triacylglycerol from diacylglycerol and a fatty acyl-CoA.

Proteins
Diacylglycerol O-acyltransferase 1 (Dgat1, Q9Z2A7); Glycerol-3-phosphate acyltransferase 1, mitochondrial (Gpam, Q61586); Phosphatidate phosphatase LPIN1 (Lpin1, Q91ZP3); 1-acyl-sn-glycerol-3-phosphate acyltransferase beta (Agpat2, Q8K3K7); Glycerol-3-phosphate dehydrogenase [NAD(+)], cytoplasmic (Gpd1, P13707)

Metabolites
Anteisoheneicosanoyl-CoA; Coenzyme A; DG(a-21:0/17:0/0:0); Dihydroxyacetone phosphate; Glycerol 3-phosphate; Heptadecanoyl-CoA; Hydrogen Ion; Isoheneicosanoyl-CoA; LPA(a-21:0/0:0); NAD; NADH; PA(a-21:0/17:0); Phosphate; TG(a-21:0/17:0/i-21:0); Water

Steps
1. NADH + Dihydroxyacetone phosphate + Hydrogen Ion => NAD + Glycerol 3-phosphate; catalysed by Glycerol-3-phosphate dehydrogenase [NAD(+)], cytoplasmic (Gpd1)
2. Anteisoheneicosanoyl-CoA + Glycerol 3-phosphate => Coenzyme A + LPA(a-21:0/0:0); catalysed by Glycerol-3-phosphate acyltransferase 1, mitochondrial (Gpam)
3. Transport: LPA(a-21:0/0:0) [Mitochondrial Outer Membrane] => LPA(a-21:0/0:0) [Endoplasmic Reticulum Membrane]
4. Heptadecanoyl-CoA + LPA(a-21:0/0:0) => Coenzyme A + PA(a-21:0/17:0); catalysed by 1-acyl-sn-glycerol-3-phosphate acyltransferase beta (Agpat2)
5. Water + PA(a-21:0/17:0) => DG(a-21:0/17:0/0:0) + Phosphate; catalysed by Phosphatidate phosphatase LPIN1 (Lpin1)
6. Isoheneicosanoyl-CoA + DG(a-21:0/17:0/0:0) => Coenzyme A + TG(a-21:0/17:0/i-21:0); catalysed by Diacylglycerol O-acyltransferase 1 (Dgat1)

Linked pathways
Glycolysis via Dihydroxyacetone phosphate

References
PMID 8944226

Pathway: De Novo Triacylglycerol Biosynthesis TG(a-21:0/17:0/i-21:0) (SMP0103175, PW104215)